Purine metabolism in Prevotella bivia DSM 20514
Subsystem of 868129.3 (emmamglass/bacterialvaginosis_interactions), a genome-scale metabolic model of Prevotella bivia DSM 20514. It holds 70 reactions and 66 genes.
The model file names no subsystems; reactions are grouped by the subsystem or pathway that their identifiers have in BiGG, VMH, KEGG or MetaCyc, so a group may be only a fragment of its pathway.
Identifiers like psy:PCNPT3_12360 are KEGG genes, often of other species, which seem to stand in for this genome's matching genes.

1. 2'-Deoxyguanosine 5'-diphosphate:oxidized-thioredoxin, EC 1.17.4.1
   GDP + trdrd <=> dGDP + H2O + trdox  (cytosol)
   Genes: psy:PCNPT3_12360 or pmz:HMPREF0659_A5008 or pje:CRM71_14210 or peo:AS203_11395

2. dATP:pyruvate O2-phosphotransferase, EC 2.7.1.40
   Phosphoenolpyruvate + H+ + dGDP <=> dGTP + Pyruvate  (cytosol)
   Genes: mlp:MLM_2537 or pje:CRM71_12830

3. GTP:pyruvate 2-O-phosphotransferase, EC 2.7.1.40
   GDP + Phosphoenolpyruvate + H+ <=> Pyruvate + GTP  (cytosol)
   Genes: mlp:MLM_2537 or pje:CRM71_12830

4. dATP:pyruvate 2-O-phosphotransferase, EC 2.7.1.40
   Phosphoenolpyruvate + H+ + dADP <=> dATP + Pyruvate  (cytosol)
   Genes: mlp:MLM_2537 or pje:CRM71_12830

5. 2'-Deoxyguanosine 5'-triphosphate diphosphohydrolase, EC 3.6.1.-, 3.6.1.19
   H2O + dGTP => PPi + 2 H+ + dGMP  (cytosol)
   Genes: pit:PIN17_A0553 or bth:BT_4350

6. 2'-Deoxyguanosine 5'-monophosphate phosphohydrolase, EC 3.1.3.5
   dGMP + H2O => Deoxyguanosine + Phosphate  (cytosol)
   Genes: dun:FDZ78_08885 or ari:UM93_12325 or pfus:ADJ77_04420 or pmz:HMPREF0659_A6072 or bthv:CQJ30_17140 or lan:Lacal_2144

7. dGTP triphosphohydrolase, EC 3.1.5.1
   H2O + dGTP <=> Deoxyguanosine + H+ + Triphosphate  (cytosol)
   Genes: pje:CRM71_07340

8. Dgmp Phosphotransferase, EC 2.7.4.12, 2.7.4.8
   ATP + H+ + dGMP <=> ADP + dGDP  (cytosol)
   Genes: pfus:ADJ77_05155

9. 2'-Deoxyadenosine 5'-diphosphate:oxidized-thioredoxin, EC 1.17.4.1
   ADP + trdrd <=> dADP + H2O + trdox  (cytosol)
   Genes: psy:PCNPT3_12360 or pmz:HMPREF0659_A5008 or pje:CRM71_14210 or peo:AS203_11395

10. Atp:Damp Phosphotransferase, EC 2.7.4.11, 2.7.4.3
   ATP + H+ + dAMP <=> ADP + dADP  (cytosol)
   Genes: pit:PIN17_A1053

11. Sulfate Adenylyltransferase, EC 2.7.7.4
   APS + PPi => Sulfate + ATP  (cytosol)
   Genes: aar:Acear_2132 or bbt:BBta_6984 or azc:AZC_0928 or swd:Swoo_1687 or gxy:GLX_06220 or geo:Geob_1441 or labr:CHH27_00610 or brc:BCCGELA001_32535

12. Adenylylsulfate Kinase, EC 2.7.1.25
   ATP + APS <=> 3-phosphoadenylylsulfate + ADP + H+  (cytosol)
   Genes: aar:Acear_2132 or bbt:BBta_6984 or azc:AZC_0928 or gxy:GLX_06220 or geo:Geob_1441 or labr:CHH27_00610 or brc:BCCGELA001_32535

13. Gtp Diphosphokinase, EC 2.7.6.5
   ATP + GTP <=> Guanosine 5'-triphosphate,3'-diphosphate + AMP + 2 H+  (cytosol)
   Genes: agu:AS4_20120 or pfus:ADJ77_09925 or pje:CRM71_06165

14. Guanosine-5'-Triphosphate,3'-Diphosphate Pyrophosphatase, EC 3.6.1.11, 3.6.1.40
   H2O + Guanosine 5'-triphosphate,3'-diphosphate => Phosphate + H+ + Guanosine 3',5'-bis(diphosphate)  (cytosol)
   Genes: tav:G4V39_10830

15. Guanosine-3',5'-bis(diphosphate) 3'-pyrophosphohydrolase, EC 3.1.7.2
   Guanosine 3',5'-bis(diphosphate) + H2O => PPi + GDP  (cytosol)
   Genes: agu:AS4_20120 or pfus:ADJ77_09925 or pje:CRM71_06165

16. Guanine Deaminase, EC 3.5.4.3
   Guanine + H2O + H+ => XAN + NH3  (cytosol)
   Genes: pdn:HMPREF9137_0216

17. Xanthosine:Orthophosphate Ribosyltransferase, EC 2.4.2.-, 2.4.2.1
   XAN + Ribose 1-phosphate => Phosphate + Xanthosine  (cytosol)
   Genes: pmz:HMPREF0659_A5845

18. Xmp:Pyrophosphate Phosphoribosyltransferase, EC 2.4.2.22, 2.4.2.8
   PRPP + XAN => PPi + H+ + XMP  (cytosol)
   Genes: pje:CRM71_02455 or pje:CRM71_02060

19. IMP dehydrogenase, EC 1.1.1.205
   IMP + H2O + NAD <=> XMP + NADH + H+  (cytosol)
   Genes: pit:PIN17_A0095 or mig:Metig_1011

20. Xanthosine 5'-Phosphate Phosphohydrolase, EC 3.1.3.5
   H2O + XMP => Xanthosine + Phosphate  (cytosol)
   Genes: dun:FDZ78_08885 or ari:UM93_12325 or pfus:ADJ77_04420 or pmz:HMPREF0659_A6072 or bthv:CQJ30_17140 or lan:Lacal_2144

21. Gmp Synthetase, EC 6.3.4.1, 6.3.5.2
   ATP + NH3 + XMP => PPi + AMP + 3 H+ + GMP  (cytosol)
   Genes: pje:CRM71_05040

22. 5'-AMP nucleotidase, EC 3.1.3.5
   GMP + H2O <=> Guanosine + Phosphate  (cytosol)
   Genes: dun:FDZ78_08885 or ari:UM93_12325 or pfus:ADJ77_04420 or pmz:HMPREF0659_A6072 or bthv:CQJ30_17140 or lan:Lacal_2144

23. Guanylate Kinase, EC 2.7.4.8
   ATP + H+ + GMP <=> ADP + GDP  (cytosol)
   Genes: pfus:ADJ77_05155

24. GMP synthase, EC 6.3.5.2
   H2O + ATP + L-Glutamine + XMP => PPi + AMP + L-Glutamate + 3 H+ + GMP  (cytosol)
   Genes: pje:CRM71_05040

25. 3.6.4.9-RXN, EC 3.6.1.15, 3.6.1.3, 3.6.1.5
   H2O + ATP => ADP + Phosphate + H+  (cytosol)
   Genes: cpip:CJF12_05525 or acg:AWM71_05755 or nga:Ngar_c22130 or mana:MAMMFC1_02834

26. 5'-Nucleotidase, EC 3.1.3.5
   H2O + AMP => Phosphate + Adenosine  (cytosol)
   Genes: dun:FDZ78_08885 or ari:UM93_12325 or pfus:ADJ77_04420 or pmz:HMPREF0659_A6072 or bthv:CQJ30_17140 or lan:Lacal_2144

27. ADENOSINE-KINASE-RXN, EC 2.7.1.20, 2.7.1.74
   Adenosine + ATP => AMP + ADP + H+  (cytosol)
   Genes: pfus:ADJ77_09125 or pje:CRM71_09355

28. Purine Nucleoside Phosphorylase, EC 2.4.2.1
   Phosphate + Adenosine <=> Adenine + Ribose 1-phosphate  (cytosol)
   Genes: pmz:HMPREF0659_A5845

29. Deoxyadenosine:orthophosphate ribosyltransferase, EC 2.4.2.1
   Adenine + deoxyribose-1-phosphate => Phosphate + Deoxyadenosine  (cytosol)
   Genes: pmz:HMPREF0659_A5845

30. ATP:deoxyadenosine 5'-phosphotransferase, EC 2.7.1.76
   Deoxyadenosine + ATP <=> dAMP + ADP + H+  (cytosol)
   Genes: pfus:ADJ77_09125 or pje:CRM71_09355

31. 2'-Deoxyadenosine 5'-monophosphate phosphohydrolase, EC 3.1.3.5
   H2O + dAMP => Phosphate + Deoxyadenosine  (cytosol)
   Genes: dun:FDZ78_08885 or ari:UM93_12325 or pfus:ADJ77_04420 or pmz:HMPREF0659_A6072 or bthv:CQJ30_17140 or lan:Lacal_2144

32. ADENPRIBOSYLTRAN-RXN, EC 2.4.2.7, 2.4.2.8
   PRPP + Adenine => PPi + AMP + H+  (cytosol)
   Genes: pit:PIN17_A0524 or pje:CRM71_02060

33. Inosine:Phosphate Alpha-D-Ribosyltransferase, EC 2.4.2.1, 2.4.2.15
   HYXN + Ribose 1-phosphate => Phosphate + Inosine  (cytosol)
   Genes: pmz:HMPREF0659_A5845

34. 5'-AMP nucleotidase, EC 3.1.3.5, 3.1.3.99
   H2O + IMP <=> Inosine + Phosphate  (cytosol)
   Genes: dun:FDZ78_08885 or ari:UM93_12325 or pfus:ADJ77_04420 or pmz:HMPREF0659_A6072 or bthv:CQJ30_17140 or lan:Lacal_2144

35. Purine Nucleoside Phosphorylase, EC 2.4.2.1, 2.4.2.15
   Guanine + Ribose 1-phosphate => Phosphate + Guanosine  (cytosol)
   Genes: pmz:HMPREF0659_A5845

36. Adenylate Cyclase, Nucleus, EC 4.6.1.1
   ATP => cAMP + PPi + H+  (cytosol)
   Genes: aba:Acid345_2395 or bof:FQV39_14950 or emx:FKV68_21460 or marb:CJ263_19585 or pmz:HMPREF0659_A6240 or rhl:LPU83_pLPU83d0820 or sesp:BN6_11700 or lfs:HFV01_24045

37. Guanylate Cyclase, Nucleus, EC 4.6.1.1, 4.6.1.2
   GTP => cGMP + PPi + H+  (cytosol)
   Genes: aba:Acid345_2395 or bof:FQV39_14950 or emx:FKV68_21460 or marb:CJ263_19585 or pmz:HMPREF0659_A6240 or rhl:LPU83_pLPU83d0820 or sesp:BN6_11700 or lfs:HFV01_24045

38. Deoxyguanosine:orthophosphate ribosyltransferase, EC 2.4.2.1, 2.4.2.4
   deoxyribose-1-phosphate + Guanine => Phosphate + Deoxyguanosine  (cytosol)
   Genes: pmz:HMPREF0659_A5845

39. Deoxyinosine:orthophosphate ribosyltransferase, EC 2.4.2.1, 2.4.2.4
   HYXN + deoxyribose-1-phosphate => Deoxyinosine + Phosphate  (cytosol)
   Genes: pmz:HMPREF0659_A5845

40. Adenylokinase, EC 2.7.4.3
   ATP + AMP + H+ <=> 2 ADP  (cytosol)
   Genes: pit:PIN17_A1053

41. Diphosphate 5-Phospho-Alpha-D-Ribosyltransferase, EC 2.4.2.22, 2.4.2.7, 2.4.2.8
   PRPP + Guanine => PPi + H+ + GMP  (cytosol)
   Genes: pje:CRM71_02455 or pit:PIN17_A0524 or pje:CRM71_02060

42. 1-(5'-Phosphoribosyl)-5-Amino-4-Imidazolecarboxamide:Pyrophosphate Phosphoribosyltransferase, EC 2.4.2.7
   5-Amino-4-imidazolecarboxyamide + PRPP => AICAR + PPi + H+  (cytosol)
   Genes: pit:PIN17_A0524

43. 10-Formyltetrahydrofolate:5'-phosphoribosyl-5-amino-4-, EC 2.1.2.3
   AICAR + 10-Formyltetrahydrofolate <=> FAICAR + Tetrahydrofolate  (cytosol)
   Genes: pmz:HMPREF0659_A5388 or alq:C7Y71_005445

44. Phosphoribosylglycinamide Formyltransferase, EC 2.1.2.2
   10-Formyltetrahydrofolate + GAR <=> H+ + Tetrahydrofolate + N-Formyl-GAR  (cytosol)
   Genes: pmz:HMPREF0659_A6854

45. Phosphoribosylformylglycinamidine Synthase, EC 6.3.5.3
   H2O + ATP + L-Glutamine + N-Formyl-GAR => ADP + Phosphate + L-Glutamate + H+ + 5'-Phosphoribosylformylglycinamidine  (cytosol)
   Genes: pje:CRM71_01250

46. Phosphoribosylformylglycinamidine Cyclo-Ligase, EC 6.3.3.1
   5'-Phosphoribosylformylglycinamidine + ATP <=> AIR + ADP + Phosphate + H+  (cytosol)
   Genes: pfus:ADJ77_08985

47. IMP 1,2-hydrolase (decyclizing), EC 2.1.2.3, 3.5.4.10
   FAICAR => H2O + IMP  (cytosol)
   Genes: pmz:HMPREF0659_A5388 or alq:C7Y71_005445

48. ADENYLOSUCCINATE-SYNTHASE-RXN, EC 6.3.4.4
   GTP + L-Aspartate + IMP => Phosphate + GDP + 2 H+ + Adenylosuccinate  (cytosol)
   Genes: pfus:ADJ77_02670

49. 6-N-(1,2-dicarboxyethyl)AMP AMP-lyase, EC 4.3.2.2
   Adenylosuccinate <=> AMP + Fumarate  (cytosol)
   Genes: pdn:HMPREF9137_0243

50. 6-N-(1,2-Dicarboxyethyl)Amp Amp-Lyase, EC 4.3.2.2
   SAICAR <=> Fumarate + AICAR  (cytosol)
   Genes: pdn:HMPREF9137_0243

51. APS:ATP adenylyltransferase, EC 2.7.7.53
   ATP + APS => AppppA + Sulfate + H+  (cytosol)
   Genes: mets:DK389_12320

52. P1,P4-Bis(5'-Adenosyl)-Tetraphosphate Adenylohydrolase, EC 3.6.1.17, 3.6.1.61
   H2O + AppppA <=> ATP + AMP + H+  (cytosol)
   Genes: pcl:Pcal_0237

53. ADP:ATP adenylyltransferase, EC 2.7.7.53
   ATP + ADP => Phosphate + H+ + AppppA  (cytosol)
   Genes: mets:DK389_12320

54. 5-carboxyamino-1-(5-phospho-D-ribosyl)imidazole carboxymutase, EC 5.4.99.18
   5'-Phosphoribosyl-4-carboxy-5-aminoimidazole => 5-phosphoribosyl-5-carboxyaminoimidazole + H+  (cytosol)
   Genes: pfus:ADJ77_06405

55. Phosphoribosylaminoimidazole-Succinocarboxamide Synthetase, EC 6.3.2.6
   ATP + L-Aspartate + 5'-Phosphoribosyl-4-carboxy-5-aminoimidazole => SAICAR + ADP + Phosphate + 2 H+  (cytosol)
   Genes: pmz:HMPREF0659_A6716

56. 2'-Deoxyinosine-5'-triphosphate pyrophosphohydrolase, EC 3.6.1.-, 3.6.1.19
   dITP + H2O => dIMP + PPi + 2 H+  (cytosol)
   Genes: pit:PIN17_A0553 or bth:BT_4350

57. GTP diphosphohydrolase (diphosphate-forming), EC 3.6.1.19, 3.6.1.8
   H2O + GTP => PPi + 2 H+ + GMP  (cytosol)
   Genes: pit:PIN17_A0553 or bth:BT_4350

58. Inosine 5'-triphosphate pyrophosphohydrolase, EC 3.6.1.-, 3.6.1.19, 3.6.1.8
   H2O + ITP => PPi + 2 H+ + IMP  (cytosol)
   Genes: pit:PIN17_A0553 or bth:BT_4350

59. Allantoinase, EC 3.5.2.5
   (S)-(+)-allantoin + H2O => Allantoate + H+  (cytosol)
   Genes: pmon:X969_06750

60. Glutamine Ribosylpyrophosphate 5-Phosphate Amidotransferase, EC 2.4.2.14
   H2O + L-Glutamine + PRPP => PPi + L-Glutamate + H+ + 5-Phosphoribosylamine  (cytosol)
   Genes: pfus:ADJ77_02245

61. Phosphoribosylglycinamide Synthetase, EC 6.3.4.13
   5-Phosphoribosylamine + ATP + Glycine => ADP + Phosphate + H+ + GAR  (cytosol)
   Genes: pfus:ADJ77_09955

62. 2',3'-Cyclic GMP 3'-nucleotidohydrolase, EC 3.1.4.16
   2',3'-Cyclic GMP + H2O <=> Gp + H+  (cytosol)
   Genes: pmz:HMPREF0659_A5589 or bthv:CQJ30_17140

63. 3'-nucleotidase (GMP), EC 3.1.3.6
   H2O + Gp => Phosphate + Guanosine  (cytosol)
   Genes: pmz:HMPREF0659_A5589 or bthv:CQJ30_17140

64. 2',3'-Cyclic AMP 3'-nucleotidohydrolase, EC 3.1.4.16
   2',3'-Cyclic AMP + H2O <=> 3'-AMP + H+  (cytosol)
   Genes: pmz:HMPREF0659_A5589 or bthv:CQJ30_17140

65. 3'-Adenosine monophosphate phosphohydrolase, EC 3.1.3.6
   H2O + 3'-AMP => Phosphate + Adenosine  (cytosol)
   Genes: pmz:HMPREF0659_A5589 or bthv:CQJ30_17140

66. Hypoxanthine Phosphoribosyltransferase, EC 2.4.2.8
   PRPP + HYXN => PPi + H+ + IMP  (cytosol)
   Genes: pje:CRM71_02060

67. P1,P4-Bis(5'-nucleosyl)-tetraphosphate nucleotidohydrolase, EC 3.6.1.17
   XppppX + H2O => H+ + XMP + XTP  (cytosol)
   Genes: pcl:Pcal_0237

68. XTP pyrophosphohydrolase, EC 3.6.1.-, 3.6.1.19, 3.6.1.66
   XTP + H2O => PPi + 2 H+ + XMP  (cytosol)
   Genes: pit:PIN17_A0553 or bth:BT_4350

69. Bis(5'-Nucleosyl)-Tetraphosphatase (Asymmetrical), EC 3.6.1.17
   GppppG + H2O => GTP + H+ + GMP  (cytosol)
   Genes: pcl:Pcal_0237

70. AMP aminohydrolase, EC 3.5.4.17, 3.5.4.6
   H2O + AMP + H+ => IMP + NH3  (cytosol)

Genes: pfus:ADJ77_09125, pje:CRM71_09355, pit:PIN17_A0095, mig:Metig_1011, psy:PCNPT3_12360, pmz:HMPREF0659_A5008, pje:CRM71_14210, peo:AS203_11395, aar:Acear_2132, bbt:BBta_6984, azc:AZC_0928, swd:Swoo_1687, gxy:GLX_06220, geo:Geob_1441, labr:CHH27_00610, brc:BCCGELA001_32535, agu:AS4_20120, pfus:ADJ77_09925, pje:CRM71_06165, pdn:HMPREF9137_0216, cpip:CJF12_05525, acg:AWM71_05755, nga:Ngar_c22130, mana:MAMMFC1_02834, dun:FDZ78_08885, ari:UM93_12325, pfus:ADJ77_04420, pmz:HMPREF0659_A6072, bthv:CQJ30_17140, lan:Lacal_2144, aba:Acid345_2395, bof:FQV39_14950, emx:FKV68_21460, marb:CJ263_19585, pmz:HMPREF0659_A6240, rhl:LPU83_pLPU83d0820, sesp:BN6_11700, lfs:HFV01_24045, pje:CRM71_05040, mlp:MLM_2537, pje:CRM71_12830, pfus:ADJ77_05155, pmz:HMPREF0659_A5845, tav:G4V39_10830, pmz:HMPREF0659_A5388, alq:C7Y71_005445, pit:PIN17_A1053, pje:CRM71_02455, pje:CRM71_02060, pit:PIN17_A0524, mets:DK389_12320, pfus:ADJ77_06405, pmz:HMPREF0659_A6716, pmz:HMPREF0659_A6854, pit:PIN17_A0553, bth:BT_4350, pfus:ADJ77_09955, pmon:X969_06750, pje:CRM71_07340, pfus:ADJ77_02245, pmz:HMPREF0659_A5589, pfus:ADJ77_08985, pcl:Pcal_0237, pdn:HMPREF9137_0243, pje:CRM71_01250, pfus:ADJ77_02670